Ruminococcus gnavus ATCC 29149 (cgj-tang/MAMBO_MCMC_run): Alternate Carbon Metabolism
Organism: Mediterraneibacter gnavus ATCC 29149
66 reactions and 94 genes.
The model file names no subsystems; reactions are grouped by the subsystem or pathway that their identifiers have in BiGG, VMH, KEGG or MetaCyc, so a group may be only a fragment of its pathway.

1. S-Propane-1,2-diol facilitated transport (12PPDt)
   (S)-propane-1,2-diol [extracellular] ⇌ (S)-propane-1,2-diol [cytosol]

2. lacaldehyde reductase (S-propane-1,2-diol forming) (LCARS), EC 1.1.1.77
   H+ + (S)-lactaldehyde + NADH ⇌ (S)-propane-1,2-diol + NAD+  (cytosol)
   Genes: 0000000.0.peg.2132

3. arabinose-5-phosphate isomerase (A5PISO), EC 5.3.1.13
   D-ribulose 5-phosphate(2-) ⇌ D-Arabinose 5-phosphate  (cytosol)

4. Arbutin 6-phosphate glucohydrolase (AB6PGH), EC 3.2.1.86
   Arbutin 6-phosphate + H2O → D-Glucose 6-phosphate + Hydroquinone  (cytosol)
   Genes: 0000000.0.peg.1514 or 0000000.0.peg.2134 or 0000000.0.peg.2250 or 0000000.0.peg.2365 or 0000000.0.peg.718

5. phosphoglucomutase (PGMT), EC 5.4.2.2
   D-Glucose 1-phosphate ⇌ D-Glucose 6-phosphate  (cytosol)

6. N-Acetylneuraminate lyase (ACNML), EC 4.1.3.3
   N-acetylneuraminate → N-acetyl-D-mannosamine + pyruvate  (cytosol)
   Genes: 0000000.0.peg.2356

7. N-acetyl-D-mannosamine kinase (AMANK), EC 2.7.1.60
   N-acetyl-D-mannosamine + ATP → N-acetyl-D-mannosamine 6-phosphate(2-) + ADP + H+  (cytosol)
   Genes: 0000000.0.peg.2355

8. N-acetylmannosamine 6-phosphate epimerase (AMANAPEr), EC 5.1.3.9
   N-acetyl-D-mannosamine 6-phosphate(2-) ⇌ N-acetyl-D-glucosamine 6-phosphate(2-)  (cytosol)
   Genes: 0000000.0.peg.2357

9. N-acetylglucosamine-6-phosphate deacetylase (AGDC), EC 3.5.1.25
   N-acetyl-D-glucosamine 6-phosphate(2-) + H2O → acetate + D-Glucosamine 6-phosphate  (cytosol)
   Genes: 0000000.0.peg.3204

10. glucosamine-6-phosphate deaminase (G6PDA), EC 3.5.99.6
   D-Glucosamine 6-phosphate + H2O → D-Fructose 6-phosphate + Ammonium  (cytosol)
   Genes: 0000000.0.peg.1071 or 0000000.0.peg.2646

11. adenosine hydrolase (ADNUC), EC 3.2.2.8
   Adenosine + H2O → Adenine + D-ribose  (cytosol)
   Genes: 0000000.0.peg.2610 and 0000000.0.peg.2614

12. ribokinase (RBK), EC 2.7.1.15
   ATP + D-ribose → ADP + H+ + alpha-D-Ribose 5-phosphate  (cytosol)
   Genes: (0000000.0.peg.1063 and 0000000.0.peg.1070 and 0000000.0.peg.1860) or 0000000.0.peg.1535 or 0000000.0.peg.2613

13. phosphopentomutase (PPM), EC 5.4.2.7
   alpha-D-Ribose 1-phosphate ⇌ alpha-D-Ribose 5-phosphate  (cytosol)
   Genes: 0000000.0.peg.2229

14. alcohol dehydrogenase (glycerol) (ALCD19), EC 1.1.1.1
   D-Glyceraldehyde + H+ + NADH ⇌ Glycerol + NAD+  (cytosol)
   Genes: 0000000.0.peg.1313 or 0000000.0.peg.2315 or 0000000.0.peg.472 or 0000000.0.peg.895

15. Glycerol dehydrogenase (GLYCDx), EC 1.1.1.6
   Glycerol + NAD+ → glycerone + H+ + NADH  (cytosol)
   Genes: 0000000.0.peg.2455 or 0000000.0.peg.2867

16. glycerol kinase (GLYK), EC 2.1.4.1
   ATP + Glycerol → ADP + Glycerol 3-phosphate + H+  (cytosol)
   Genes: 0000000.0.peg.2995

17. glycerol-3-phosphate dehydrogenase (NADP) (G3PD2), EC 1.1.1.94
   Glycerol 3-phosphate + NADP+ ⇌ Dihydroxyacetone phosphate + H+ + NADPH  (cytosol)
   Genes: 0000000.0.peg.2491

18. Tagatose-bisphosphate aldolase (TGBPA), EC 4.1.2.40
   D-Tagatose 1,6-biphosphate ⇌ Dihydroxyacetone phosphate + Glyceraldehyde 3-phosphate  (cytosol)
   Genes: 0000000.0.peg.911

19. alcohol dehydrogenase (butanol) (ALCD4), EC 1.1.1.-
   butanol + NAD+ ⇌ Butanal + H+ + NADH  (cytosol)
   Genes: 0000000.0.peg.2612 or 0000000.0.peg.3080

20. aldehyde dehydrogenase (acetaldehyde, NAD) (ALDD2x), EC 1.2.1.3
   acetaldehyde + H2O + NAD+ → acetate + 2 H+ + NADH  (cytosol)
   Genes: 0000000.0.peg.1312 or 0000000.0.peg.3340

21. altronate hydrolase (ALTRH), EC 4.2.1.7
   D-Altronate → 2-Dehydro-3-deoxy-D-gluconate + H2O  (cytosol)
   Genes: 0000000.0.peg.358

22. 2-dehydro-3-deoxygluconokinase (DDGLK), EC 2.7.1.178, 2.7.1.45
   2-Dehydro-3-deoxy-D-gluconate + ATP → 2-Dehydro-3-deoxy-D-gluconate 6-phosphate + ADP + H+  (cytosol)
   Genes: 411470.6.peg.2410 or 411470.6.peg.910

23. L-arabinose isomerase (ARAI), EC 5.3.1.4
   L-arabinose ⇌ L-Ribulose  (cytosol)

24. L-ribulokinase (L-ribulose) (RBK_L1), EC 2.7.1.16
   ATP + L-Ribulose → ADP + H+ + L-Ribulose 5-phosphate  (cytosol)
   Genes: 0000000.0.peg.97

25. L-ribulose-phosphate 4-epimerase (RBP4E), EC 5.1.3.4
   L-Ribulose 5-phosphate ⇌ D-xylulose 5-phosphate(2-)  (cytosol)
   Genes: 0000000.0.peg.2211

26. L-ascorbate 6-phosphate lactonase (ASCBPL), EC 3.1.1.-
   L-ascorbate-6-phosphate + H2O → 3-keto-L-gulonate-6-phosphate + H+  (cytosol)
   Genes: 0000000.0.peg.2218

27. 6-phospho-beta-glucosidase (BGLA1), EC 3.2.1.86
   6-Phospho-beta-D-glucosyl-(1,4)-D-glucose + H2O → D-Glucose 6-phosphate + D-glucose  (cytosol)
   Genes: 0000000.0.peg.1514 or 0000000.0.peg.2134 or 0000000.0.peg.2250 or 0000000.0.peg.2365 or 0000000.0.peg.718

28. 2,3 dioxo-L-gulonate reductase (DOGULNR), EC 1.1.1.-
   (4R,5S)-4,5,6-trihydroxy-2,3-dioxohexanoate + H+ + NADH → 3-dehydro-L-gulonate + NAD+  (cytosol)
   Genes: 0000000.0.peg.1724

29. Deoxyribokinase (DRBK), EC 2.7.1.15
   ATP + 2-deoxy-D-ribose → 2-deoxy-D-ribose 5-phosphate(2-) + ADP + H+  (cytosol)
   Genes: (0000000.0.peg.1063 and 0000000.0.peg.1070 and 0000000.0.peg.1860) or 0000000.0.peg.1535 or 0000000.0.peg.2613

30. L-fucose isomerase (FCI), EC 5.3.1.25
   L-fucose ⇌ L-fuculose  (cytosol)
   Genes: 0000000.0.peg.930

31. L-fuculokinase (FCLK), EC 2.7.1.51
   ATP + L-fuculose → ADP + L-Fuculose 1-phosphate + H+  (cytosol)
   Genes: 0000000.0.peg.929

32. beta-fructofuranosidase (FFSD), EC 3.2.1.26
   H2O + Sucrose 6-phosphate → D-Fructose + D-Glucose 6-phosphate  (cytosol)
   Genes: 0000000.0.peg.1046 or 0000000.0.peg.1876 or 0000000.0.peg.706

33. hexokinase (D-fructose:ATP) (HEX7), EC 2.7.1.1
   ATP + D-Fructose → ADP + D-Fructose 6-phosphate + H+  (cytosol)
   Genes: 0000000.0.peg.2609 or 0000000.0.peg.677

34. fructose-1-phosphate kinase (FRUK), EC 2.7.1.56
   ATP + D-Fructose 1-phosphate → ADP + D-Fructose 1,6-bisphosphate + H+  (cytosol)
   Genes: 411470.6.peg.1481 or 411470.6.peg.915

35. a-galactosidase (melibiose) (GALS3), EC 3.2.1.22
   H2O + Melibiose → D-Galactose + D-glucose  (cytosol)
   Genes: 0000000.0.peg.3134 and 0000000.0.peg.3135

36. Galactitol-1-phosphate dehydrogenase (GLTPD), EC 1.1.1.251
   Galactitol 1-phosphate + NAD+ ⇌ H+ + NADH + D-Tagatose 6-phosphate  (cytosol)
   Genes: 0000000.0.peg.914

37. Phosphofructokinase (PFK_2), EC 2.7.1.11
   ATP + D-Tagatose 6-phosphate → ADP + H+ + D-Tagatose 1,6-biphosphate  (cytosol)
   Genes: 0000000.0.peg.1178 or 0000000.0.peg.1481 or 0000000.0.peg.2540 or 0000000.0.peg.2677 or 0000000.0.peg.915

38. glucuronate isomerase (D-glucuronate) (GUI1), EC 5.3.1.12
   D-glucuronate ⇌ D-Fructuronate  (cytosol)
   Genes: 0000000.0.peg.3277 or 0000000.0.peg.357 or 0000000.0.peg.907

39. Mannonate oxidoreductase (MANAO), EC 1.1.1.57
   D-Mannonate + NAD+ ⇌ D-Fructuronate + H+ + NADH  (cytosol)
   Genes: 0000000.0.peg.906

40. glucuronate isomerase (D-galacturonate) (GUI2), EC 5.3.1.12
   D-Galacturonate ⇌ D-Tagaturonate  (cytosol)
   Genes: 0000000.0.peg.3277 or 0000000.0.peg.357 or 0000000.0.peg.907

41. tagaturonate reductase (TAGURr), EC 1.1.1.58
   D-Altronate + NAD+ ⇌ H+ + NADH + D-Tagaturonate  (cytosol)
   Genes: 0000000.0.peg.359

42. b-galactosidase (LACZ), EC 3.2.1.23
   H2O + Lactose → D-Galactose + D-glucose  (cytosol)
   Genes: (0000000.0.peg.1 and 0000000.0.peg.3276) or (0000000.0.peg.1425 and 0000000.0.peg.1426 and 0000000.0.peg.1427) or (0000000.0.peg.1574 and 0000000.0.peg.837) or 0000000.0.peg.2276 or 0000000.0.peg.707

43. Methylmalonyl-CoA decarboxylase (MMCD), EC 4.1.1.9
   H+ + (S)-methylmalonyl-CoA(5-) → CO2 + Propanoyl-CoA  (cytosol)
   Genes: 0000000.0.peg.276

44. Phosphate acetyltransferase (PTA2), EC 2.3.1.8
   phosphate + Propanoyl-CoA → CoA + Propanoyl phosphate  (cytosol)
   Genes: 0000000.0.peg.2516

45. Propionate kinase (PPAKr), EC 2.7.2.1
   ADP + Propanoyl phosphate ⇌ ATP + propionate  (cytosol)
   Genes: 0000000.0.peg.2515

46. D-mannonate hydrolyase (MNNH), EC 4.2.1.8
   D-Mannonate → 2-Dehydro-3-deoxy-D-gluconate + H2O  (cytosol)
   Genes: 0000000.0.peg.1729 or 0000000.0.peg.905

47. 2-Oxobutanoate formate lyase (OBTFL), EC 2.3.1.54
   2-Oxobutanoate + CoA → Formate + Propanoyl-CoA  (cytosol)
   Genes: 0000000.0.peg.1751 or 0000000.0.peg.879

48. Phosphoglycolate phosphatase (PGLYCP), EC 3.1.3.18
   2-phosphonatoglycolate(3-) + H2O → glycolate + phosphate  (cytosol)
   Genes: 0000000.0.peg.1463 and 0000000.0.peg.1701 and 0000000.0.peg.2611

49. L-rhamnose isomerase (RMI), EC 5.3.1.14
   L-Rhamnose ⇌ L-Rhamnulose  (cytosol)
   Genes: 0000000.0.peg.869

50. rhamnulokinase (RMK), EC 2.7.1.5
   ATP + L-Rhamnulose → ADP + H+ + L-Rhamnulose 1-phosphate  (cytosol)
   Genes: 0000000.0.peg.868

51. sucrose hydrolyzing enzyme (SUCR), EC 3.2.1.26
   H2O + Sucrose → D-Fructose + D-glucose  (cytosol)
   Genes: 0000000.0.peg.1455

52. L(+)-tartrate dehydratase (TARTD), EC 4.2.1.32
   L-tartrate → H2O + Oxaloacetate  (cytosol)
   Genes: 0000000.0.peg.737 and 0000000.0.peg.738

53. tartronate semialdehyde reductase (TRSARr), EC 1.1.1.60
   2-Hydroxy-3-oxopropanoate + H+ + NADH ⇌ D-glycerate + NAD+  (cytosol)
   Genes: 0000000.0.peg.1506

54. UDPglucose 4-epimerase (UDPG4E), EC 5.1.3.2
   UDPglucose ⇌ UDP-D-galactose(2-)  (cytosol)
   Genes: 0000000.0.peg.1608 or 0000000.0.peg.1743

55. UDPglucose--hexose-1-phosphate uridylyltransferase (UGLT), EC 2.7.7.12
   (2R,3R,4S,5R,6R)-3,4,5-trihydroxy-6-(hydroxymethyl)oxan-2-yl phosphate + UDPglucose ⇌ D-Glucose 1-phosphate + UDP-D-galactose(2-)  (cytosol)

56. xylose isomerase (XYLI1), EC 5.3.1.5
   aldehydo-D-xylose ⇌ D-xylulose  (cytosol)

57. xylulokinase (XYLK), EC 2.7.1.17
   ATP + D-xylulose → ADP + H+ + D-xylulose 5-phosphate(2-)  (cytosol)
   Genes: 0000000.0.peg.1075 or 0000000.0.peg.708 or 0000000.0.peg.902 or 0000000.0.peg.913

58. Amylomaltase (maltotriose) (AMALT1), EC 2.4.1.25
   Maltose + maltotriose → D-glucose + Maltotetraose  (cytosol)
   Genes: 0000000.0.peg.1453

59. Amylomaltase (maltotetraose) (AMALT2), EC 2.4.1.25
   Maltose + Maltotetraose → D-glucose + maltopentaose  (cytosol)
   Genes: 0000000.0.peg.1453

60. Amylomaltase (maltopentaose) (AMALT3), EC 2.4.1.25
   Maltose + maltopentaose → D-glucose + Maltohexaose  (cytosol)
   Genes: 0000000.0.peg.1453

61. Amylomaltase (maltohexaose) (AMALT4), EC 2.4.1.25
   Maltose + Maltohexaose → D-glucose + maltoheptaose  (cytosol)
   Genes: 0000000.0.peg.1453

62. Maltodextrin glucosidase (maltoheptaose) (MLTG5), EC 3.2.1.1
   H2O + maltoheptaose → D-glucose + Maltohexaose  (cytosol)
   Genes: 0000000.0.peg.1455

63. Maltodextrin glucosidase (maltohexaose) (MLTG4), EC 3.2.1.1
   H2O + Maltohexaose → D-glucose + maltopentaose  (cytosol)
   Genes: 0000000.0.peg.1455

64. Maltodextrin glucosidase (maltopentaose) (MLTG3), EC 3.2.1.1
   H2O + maltopentaose → D-glucose + Maltotetraose  (cytosol)
   Genes: 0000000.0.peg.1455

65. Maltodextrin glucosidase (maltotetraose) (MLTG2), EC 3.2.1.1
   H2O + Maltotetraose → D-glucose + maltotriose  (cytosol)
   Genes: 0000000.0.peg.1455

66. Maltodextrin glucosidase (maltotriose) (MLTG1), EC 3.2.1.20
   H2O + maltotriose → D-glucose + Maltose  (cytosol)
   Genes: 0000000.0.peg.1455

Genes: 0000000.0.peg.1514, 0000000.0.peg.2134, 0000000.0.peg.2250, 0000000.0.peg.2365, 0000000.0.peg.718, 0000000.0.peg.2356, 0000000.0.peg.2610, 0000000.0.peg.2614, 0000000.0.peg.3204, 0000000.0.peg.1313, 0000000.0.peg.2315, 0000000.0.peg.472, 0000000.0.peg.895, 0000000.0.peg.2612, 0000000.0.peg.3080, 0000000.0.peg.1312, 0000000.0.peg.3340, 0000000.0.peg.358, 0000000.0.peg.1453, 0000000.0.peg.2357, 0000000.0.peg.2355, 0000000.0.peg.2218, 411470.6.peg.2410, 411470.6.peg.910, 0000000.0.peg.1724, 0000000.0.peg.1063, 0000000.0.peg.1070, 0000000.0.peg.1860, 0000000.0.peg.1535, 0000000.0.peg.2613, 0000000.0.peg.930, 0000000.0.peg.929, 0000000.0.peg.1046, 0000000.0.peg.1876, 0000000.0.peg.706, 411470.6.peg.1481, 411470.6.peg.915, 0000000.0.peg.2491, 0000000.0.peg.1071, 0000000.0.peg.2646, 0000000.0.peg.3134, 0000000.0.peg.3135, 0000000.0.peg.914, 0000000.0.peg.2455, 0000000.0.peg.2867, 0000000.0.peg.2995, 0000000.0.peg.3277, 0000000.0.peg.357, 0000000.0.peg.907, 0000000.0.peg.2609, 0000000.0.peg.677, 0000000.0.peg.1, 0000000.0.peg.3276, 0000000.0.peg.1425, 0000000.0.peg.1426, 0000000.0.peg.1427, 0000000.0.peg.1574, 0000000.0.peg.837, 0000000.0.peg.2276, 0000000.0.peg.707, 0000000.0.peg.2132, 0000000.0.peg.906, 0000000.0.peg.1455, 0000000.0.peg.276, 0000000.0.peg.1729, 0000000.0.peg.905, 0000000.0.peg.1751, 0000000.0.peg.879, 0000000.0.peg.1178, 0000000.0.peg.1481, 0000000.0.peg.2540, 0000000.0.peg.2677, 0000000.0.peg.915, 0000000.0.peg.1463, 0000000.0.peg.1701, 0000000.0.peg.2611, 0000000.0.peg.2515, 0000000.0.peg.2229, 0000000.0.peg.2516, 0000000.0.peg.97, 0000000.0.peg.2211, 0000000.0.peg.869, 0000000.0.peg.868, 0000000.0.peg.359, 0000000.0.peg.737, 0000000.0.peg.738, 0000000.0.peg.911, 0000000.0.peg.1506, 0000000.0.peg.1608, 0000000.0.peg.1743, 0000000.0.peg.1075, 0000000.0.peg.708, 0000000.0.peg.902, 0000000.0.peg.913